Cysteine and methionine metabolism in Coprococcus comes (metagenomic species pangenome msp_0259)
Subsystem of Gut microbiome atlas model msp_0259, a genome-scale metabolic model of Coprococcus comes (metagenomic species pangenome msp_0259). It holds 28 reactions.
The model file names no subsystems; reactions are grouped by the subsystem or pathway that their identifiers have in BiGG, VMH, KEGG or MetaCyc, so a group may be only a fragment of its pathway.

1. serine O-acetyltransferase (rxn00423), EC 2.3.1.30
   Acetyl-CoA + L-Serine => CoA + O-Acetyl-L-serine  (cytosol)

2. O3-Acetyl-L-serine acetate-lyase (adding hydrogen sulfide) (rxn00649), EC 2.5.1.47, 2.5.1.65, 4.2.99.8
   H2S + O-Acetyl-L-serine => Acetate + H+ + L-Cysteine  (cytosol)

3. O-Acetyl-L-homoserine succinate-lyase (adding cysteine) (rxn02302), EC 2.5.1.49, 4.2.99.9
   L-Cysteine + O-Acetyl-L-homoserine <=> Acetate + Cystathionine  (cytosol)

4. L-Cysteine L-homocysteine-lyase (deaminating) (rxn00566), EC 4.1.99.1, 4.4.1.1, 4.4.1.8
   H2O + L-Cysteine => NH3 + Pyruvate + H2S  (cytosol)

5. L-Cystine Lysteine-lyase (deaminating) (rxn01735), EC 4.4.1.1, 4.4.1.8
   H2O + L-Cystine <=> NH3 + Pyruvate + Thiocysteine  (cytosol)

6. 3-sulfolactate bisulfite-lyase (rxn07449), EC 4.4.1.24
   3-Sulfolactate <=> Pyruvate + Sulfite  (cytosol)

7. 3-Mercaptopyruvate:cyanide sulfurtransferase (rxn02229), EC 2.8.1.2
   Sulfite + Mercaptopyruvate => Pyruvate + H+ + H2S2O3  (cytosol)

8. O-Acetyl-L-homoserine acetate-lyase (adding methanethiol) (rxn06078), EC 2.5.1.49
   H2S2O3 + O-Acetyl-L-homoserine + trdrd => Acetate + Sulfite + Homocysteine + trdox  (cytosol)

9. 5-Methyltetrahydrofolate:L-homocysteine S-methyltransferase (rxn00693), EC 2.1.1.13, 2.1.1.14
   5-Methyltetrahydrofolate + Homocysteine => L-Methionine + Tetrahydrofolate  (cytosol)

10. ATP:L-methione S-adenosyltransferase (rxn00126), EC 2.5.1.6
   H2O + ATP + L-Methionine <=> Phosphate + PPi + S-Adenosyl-L-methionine  (cytosol)

11. S-Adenosyl-L-methionine:DNA (cytosine-5-)-methyltransferase (rxn06799), EC 2.1.1.37
   S-Adenosyl-L-methionine + DNA cytosine => S-Adenosyl-homocysteine + H+ + DNA 5-methylcytosine  (cytosol)

12. S-Adenosyl-L-homocysteine homocysteinylribohydrolase (rxn00143), EC 3.2.2.9
   H2O + S-Adenosyl-homocysteine <=> Adenine + S-Ribosylhomocysteine  (cytosol)

13. Methylthioadenosine methylthioribohydrolase (rxn01021), EC 3.2.2.16, 3.2.2.9
   H2O + 5-Methylthioadenosine <=> Adenine + 5-Methylthio-D-ribose  (cytosol)

14. L-Methionine methanethiol-lyase (deaminating) (rxn00456), EC 4.4.1.11
   H2O + L-Methionine <=> NH3 + 2-Oxobutyrate + MTTL  (cytosol)

15. 5-Methyltetrahydropteroyltri-L-glutamate:L-homocysteine (rxn03052), EC 2.1.1.14
   5-Methyltetrahydropteroyltri-L-glutamate + Homocysteine => L-Methionine + Tetrahydropteroyltri-L-glutamate  (cytosol)

16. O-Acetyl-L-homoserine acetate-lyase (adding methanethiol) (rxn00952), EC 2.5.1.49, 4.2.99.8, 4.2.99.10
   H2S + O-Acetyl-L-homoserine => Acetate + H+ + Homocysteine  (cytosol)

17. O-Succinyl-L-homoserine succinate-lyase (adding cysteine) (rxn05957), EC 2.5.1.48, 4.2.99.9, 2.5.1.-
   H2S + O-Succinyl-L-homoserine => Succinate + H+ + Homocysteine  (cytosol)

18. L-Cysteine:oxygen oxidoreductase (rxn00645), EC 1.13.11.20
   O2 + L-Cysteine => H+ + 3-Sulfinoalanine  (cytosol)

19. L-Cysteine:2-oxoglutarate aminotransferase (rxn00647), EC 2.6.1.3, 2.6.1.1
   2-Oxoglutarate + L-Cysteine <=> L-Glutamate + Mercaptopyruvate  (cytosol)

20. L-Cysteate:2-oxoglutarate aminotransferase (rxn01757), EC 2.6.1.1
   2-Oxoglutarate + L-Cysteate <=> L-Glutamate + 3-Sulfopyruvate  (cytosol)

21. 3-Sulfino-L-alanine:2-oxoglutarate aminotransferase (rxn01906), EC 2.6.1.1
   L-Glutamate + 3-Sulfinopyruvate => 2-Oxoglutarate + 3-Sulfinoalanine  (cytosol)

22. 3-Mercaptolactate:NAD+ oxidoreductase (rxn02228), EC 1.1.1.27
   NADH + H+ + Mercaptopyruvate => NAD + 3-Mercaptolactate  (cytosol)

23. L-Serine hydro-lyase (deaminating) (rxn00426), EC 4.3.1.17
   L-Serine <=> H2O + Dehydroalanine  (cytosol)

24. Acetyl-CoA:L-homoserine O-acetyltransferase (rxn01303), EC 2.3.1.31
   Acetyl-CoA + L-Homoserine => CoA + O-Acetyl-L-homoserine  (cytosol)

25. Succinyl-CoA:L-homoserine O-succinyltransferase (rxn01304), EC 2.3.1.46
   Succinyl-CoA + L-Homoserine => CoA + O-Succinyl-L-homoserine  (cytosol)

26. O-Succinyl-L-homoserine succinate-lyase (adding cysteine) (rxn00740), EC 2.5.1.48, 4.2.99.9
   H2O + O-Succinyl-L-homoserine => NH3 + Succinate + H+ + 2-Oxobutyrate  (cytosol)

27. L-methionine:oxidized-thioredoxin S-oxidoreductase (rxn06077), EC 1.8.4.13, 1.8.4.14
   L-Methionine S-oxide + trdrd => H2O + L-Methionine + trdox  (cytosol)

28. L-cysteate bisulfite-lyase (deaminating) (rxn07450), EC 4.4.1.25
   H2O + L-Cysteate => NH3 + Pyruvate + Sulfite  (cytosol)